One subsystem of C_beijerinckii_791 (DriesClose/Validation-PaRMMoSaHN), a genome-scale metabolic model of an organism or community that the file does not name: 6 reactions and 5 genes.

1. 4-hydroxybenzaldehyde:NAD+ oxidoreductase, EC 1.2.1.64
   H2O + NAD + p-Hydroxybenzaldehyde <-> 2 H+ + NADH + 4-Hydroxybenzoate  (cytosol)
   Genes: HFBJIN_04055 or HFBJIN_11770 or HFBJIN_13430 or HFBJIN_25270

2. Benzaldehyde:NAD+ oxidoreductase, EC 1.2.1.29
   H2O + NAD + Benzaldehyde <-> 2 H+ + NADH + Benzoate  (cytosol)
   Genes: HFBJIN_04055 or HFBJIN_10130 or HFBJIN_11770 or HFBJIN_13430 or HFBJIN_25270

3. p-Methylbenzaldehyde:NADP+ oxidoreductase, EC 1.2.1.7
   H2O + NADP + p-Tolualdehyde <-> 2 H+ + NADPH + Toluate  (cytosol)
   Genes: HFBJIN_04055 or HFBJIN_10130 or HFBJIN_11770 or HFBJIN_13430 or HFBJIN_25270

4. rxn03934, EC 1.2.1.7
   H2O + NADP + o-Tolualdehyde <-> 2 H+ + NADPH + o-Toluate  (cytosol)
   Genes: HFBJIN_04055 or HFBJIN_10130 or HFBJIN_11770 or HFBJIN_13430 or HFBJIN_25270

5. rxn03935, EC 1.2.1.7
   H2O + NADP + m-Tolualdehyde <-> 2 H+ + NADPH + m-toluate  (cytosol)
   Genes: HFBJIN_04055 or HFBJIN_10130 or HFBJIN_11770 or HFBJIN_13430 or HFBJIN_25270

6. 3-hydroxybenzaldehyde:NAD+ oxidoreductase, EC 1.2.1.64
   H2O + NAD + 3-Hydroxybenzaldehyde <-> 2 H+ + NADH + 3-Hydroxybenzoate  (cytosol)
   Genes: HFBJIN_04055 or HFBJIN_11770 or HFBJIN_13430 or HFBJIN_25270

Genes: HFBJIN_04055, HFBJIN_11770, HFBJIN_13430, HFBJIN_25270, HFBJIN_10130

Subsystem: benzoate biosynthesis II (CoA-independent, non-beta-oxidative)